AGORA2 Streptococcus mutans TCI 96: Sphingolipid metabolism
Organism: Streptococcus mutans TCI 96
3 reactions and 1 gene.

- N-Acetyl-D-galactosaminyl-1,4-beta-N-acetylneuraminyl-2,3-alpha-D- galactosyl-1,4-beta-D-glucosylceramide + H2O <=> N-acetylneuraminate + GA2 in the cytosol. N-Acetyl-D-galactosaminyl-(N-acetylneuraminyl)-D-galactosyl-D-glucosylceramide Hydrolase, encoded by K5M_RS0104200.
- beta-D-Galactosyl-1,4-beta-D-glucosylceramide + N-acetylneuraminate <=> alpha-N-acetylneuraminosyl-(2->3)-beta-D-galactosyl-(1->4)-beta-D-glucosylceramide(1-) + H2O in the cytosol. (N-Acetylneuraminyl)-D-galactosyl-D-glucosylceramide hydrolase, encoded by K5M_RS0104200.
- N-acetylneuraminosyl-D-galactosyl-N-acetyl-D-galactosaminyl-(N-acetylneuraminosyl)-D-galactosyl-D-glucosylceramide dianion + H2O => N-acetylneuraminate + ganglioside GM1 in the cytosol. Sialidase, Cytosol (Neu2), encoded by K5M_RS0104200.